Rhodosporidium toruloides-GEM_v1.3.0 (ranaabarghout/kinGEMs): Sesquiterpenoid and triterpenoid biosynthesis
Organism: Rhodotorula toruloides NP11
3 reactions and 2 genes.
The model file names no subsystems; reactions are grouped by the subsystem or pathway that their identifiers have in BiGG, VMH, KEGG or MetaCyc, so a group may be only a fragment of its pathway.

1. squalene epoxidase (NAD), EC 1.14.14.17
   H+ + NADH + oxygen + squalene => (S)-2,3-epoxysqualene + H2O + NAD  (endoplasmic reticulum)
   Genes: RHTO_01745
   Note: Included by getModelFromHomology

2. squalene epoxidase (NADP), EC 1.14.14.17
   H+ + NADPH + oxygen + squalene => (S)-2,3-epoxysqualene + H2O + NADP(+)  (endoplasmic reticulum)
   Genes: RHTO_01745
   Note: Included by getModelFromHomology

3. squalene synthase, EC 2.5.1.21
   2 farnesyl diphosphate + H+ + NADPH => 2 diphosphate + NADP(+) + squalene  (cytoplasm)
   Genes: RHTO_02590
   Note: Included by getModelFromHomology